One subsystem of AGORA2 Escherichia coli KTE154, a genome-scale metabolic model of Escherichia coli KTE154, version 2.01: 15 reactions and 22 genes.

reaction | equation | compartment | EC | gene rule | PMID
4-amino-5-hydroxymethyl-2-methylpyrimidine synthetase | 5-amino-1-(5-phospho-D-ribosyl)imidazole + H2O -> 4-Amino-5-hydroxymethyl-2-methylpyrimidine + glycolaldehyde + 0.5 O2 + phosphate | cytosol | - | A317_RS10635 | -
hydroxymethylpyrimidine kinase (ATP) | 4-Amino-5-hydroxymethyl-2-methylpyrimidine + ATP -> 4-Amino-2-methyl-5-phosphomethylpyrimidine + ADP + H+ | cytosol | 2.7.1.49 | A317_RS00595 | -
phosphomethylpyrimidine kinase | 4-Amino-2-methyl-5-phosphomethylpyrimidine + ATP -> 2-Methyl-4-amino-5-hydroxymethylpyrimidine diphosphate + ADP | cytosol | 2.7.4.7 | 1182728.3.120_18.peg | -
thiamine-phosphate diphosphorylase | 2-Methyl-4-amino-5-hydroxymethylpyrimidine diphosphate + 4-Methyl-5-(2-phosphoethyl)-thiazole + H+ -> Diphosphate + Thiamin monophosphate | cytosol | 2.5.1.3 | A317_RS10630 | -
Thiamin Phosphatase | H2O + Thiamin monophosphate -> phosphate + Thiamin | cytosol | 3.1.3.1, 3.1.3.100, 3.1.3.2 | WP_001336489.1 | -
thiamine kinase | ATP + Thiamin -> ADP + H+ + Thiamin monophosphate | cytosol | 2.7.1.89 | WP_001619316.1 or A317_RS18945 | -
thiamine-phosphate kinase | ATP + Thiamin monophosphate -> ADP + Thiamine diphosphate | cytosol | 2.7.4.16 | WP_000742107.1 or A317_RS15575 | -
Thiamine-phosphate diphosphorylase | 2-Methyl-4-amino-5-hydroxymethylpyrimidine diphosphate + 4-Methyl-5-[2-(phosphonooxy)ethyl]-1,3-thiazole-2-carboxylate + 2 H+ <-> CO2 + Diphosphate + Thiamin monophosphate | cytosol | - | 1182728.3.2092_5.peg | -
thiaminase | H2O + Thiamin -> 4-Amino-5-hydroxymethyl-2-methylpyrimidine + 4-Methyl-5-(2-hydroxyethyl)-thiazole + H+ | cytosol | 3.5.99.2 | WP_000766897.1 or A317_RS16755 or WP_001237072.1 | -
hydroxyethylthiazole kinase | 4-Methyl-5-(2-hydroxyethyl)-thiazole + ATP -> 4-Methyl-5-(2-phosphoethyl)-thiazole + ADP + H+ | cytosol | 2.7.1.50 | WP_001618712.1 or A317_RS00600 | -
4-amino-2-methyl-5-phosphomethylpyrimidine synthetase | 5-amino-1-(5-phospho-D-ribosyl)imidazole + H2O + NAD+ -> 4-Amino-2-methyl-5-phosphomethylpyrimidine + 2 Formate + 3 H+ + NADH | cytosol | - | - | -
4-amino-2-methyl-5-phosphomethylpyrimidine synthetase | 5-amino-1-(5-phospho-D-ribosyl)imidazole + S-Adenosyl-L-methionine -> 4-Amino-2-methyl-5-phosphomethylpyrimidine + carbon monoxide + 5-Deoxyadenosine + Formate + 2 H+ + L-methionine | cytosol | - | 1182728.3.2093_16.peg | -
tRNA uracil 4-sulfurtransferase | Adenylyl-[ThiS protein] + S-sulfanylcysteine-[IscS protein] + NADPH <-> AMP + HS-[IscS protein] + NADP+ + Thiocarboxy-[ThiS protein] | cytosol | - | 1182728.3.3087_21.peg | -
Thiazole synthase | 1-deoxy-D-xylulose 5-phosphate + Iminoglycine + Thiocarboxy-[ThiS protein] <-> 2-[(2R,5Z)-2-Carboxy-4-methylthiazol-5(2H)-ylidene]ethyl phosphate + 2 H2O + H+ + [ThiS protein] | cytosol | - | 1182728.3.2089.peg | -
thiazole phosphate synthesis | ATP + L-cysteine + 1-deoxy-D-xylulose 5-phosphate + L-tyrosine -> 4-Hydroxy-benzyl alcohol + 4-Methyl-5-(2-phosphoethyl)-thiazole + L-alanine + AMP + CO2 + H2O + H+ + Diphosphate | cytosol | - | A317_RS10615 and unknown gene and WP_000144539.1 and A317_RS10620 and unknown gene and A317_RS10625 | -

Genes: A317_RS10635, 1182728.3.2093_16.peg, 1182728.3.2089.peg, WP_001618712.1, A317_RS00600, A317_RS00595, 1182728.3.120_18.peg, 1182728.3.3087_21.peg, WP_001336489.1, A317_RS10615, WP_000144539.1, A317_RS10620, A317_RS10625, WP_001619316.1, A317_RS18945, WP_000766897.1, A317_RS16755, WP_001237072.1, WP_000742107.1, A317_RS15575, A317_RS10630, 1182728.3.2092_5.peg

Subsystem: Thiamine metabolism